Path2Models BMID000000140569: Zeatin biosynthesis
Organism: Synechococcus sp. (strain CC9605)
1 reaction and 1 gene.
The model assigns no subsystems; reactions are grouped by the KEGG pathway of their KEGG reaction, so a group may be only a fragment of its pathway. Arrows are two-way because the pipeline did not curate directions.

reaction | equation | compartment | EC | gene rule | PMID
MNXR59223_i: delta2-isopentenyl-diphosphate:tRNA isopentenyltransferase | Dimethylallyl diphosphate + polynucleotide <-> diphosphate(3-) + tRNA containing 6-isopentenyladenosine | intracellular | 2.5.1.75, 2.5.1.8 | Syncc9605_0086 | -